Thiamine metabolism in Bifidobacterium pullorum DSM 20433
Subsystem of AGORA2 Bifidobacterium pullorum DSM 20433, a genome-scale metabolic model of Bifidobacterium pullorum DSM 20433, version 2.01. It holds 4 reactions and 3 genes.

- 4-Methyl-5-(2-hydroxyethyl)-thiazole + ATP → 4-Methyl-5-(2-phosphoethyl)-thiazole + ADP + H+ in the cytosol. hydroxyethylthiazole kinase (EC 2.7.1.50), encoded by OU11_RS04565. MetaNetX MNXR2946.
- 4-Amino-5-hydroxymethyl-2-methylpyrimidine + ATP → 4-Amino-2-methyl-5-phosphomethylpyrimidine + ADP + H+ in the cytosol. hydroxymethylpyrimidine kinase (ATP) (EC 2.7.1.49), encoded by OU11_RS08950. MetaNetX MNXR2985.
- 4-Amino-2-methyl-5-phosphomethylpyrimidine + ATP → 2-Methyl-4-amino-5-hydroxymethylpyrimidine diphosphate + ADP in the cytosol. phosphomethylpyrimidine kinase (EC 2.7.4.7), encoded by OU11_RS08950. MetaNetX MNXR69768.
- ATP + Thiamin → AMP + H+ + Thiamine diphosphate in the cytosol. Thiamin Pyrophosphokinase (Ec 2.7.6.2), encoded by OU11_RS02350. KEGG R00619; MetaNetX MNXR104886.

Genes: OU11_RS04565, OU11_RS08950, OU11_RS02350